Purine metabolism in Eggerthella sp. CAG:368 (metagenomic species pangenome msp_1125)
Subsystem of Gut microbiome atlas model msp_1125, a genome-scale metabolic model of Eggerthella sp. CAG:368 (metagenomic species pangenome msp_1125). It holds 46 reactions.
The model file names no subsystems; reactions are grouped by the subsystem or pathway that their identifiers have in BiGG, VMH, KEGG or MetaCyc, so a group may be only a fragment of its pathway.

1. ATP phosphohydrolase (protein-secreting) (rxn00062), EC 3.6.1.3, 3.6.1.5, 3.6.1.8, 3.6.1.15, 3.6.3.1, 3.6.3.2, 3.6.3.3, 3.6.3.4, 3.6.3.5, 3.6.3.6, 3.6.3.7, 3.6.3.8, 3.6.3.9, 3.6.3.10, 3.6.3.11, 3.6.3.12, 3.6.3.14, 3.6.3.15, 3.6.3.16, 3.6.3.17, 3.6.3.18, 3.6.3.19, 3.6.3.20, 3.6.3.21, 3.6.3.22, 3.6.3.23, 3.6.3.24, 3.6.3.25, 3.6.3.26, 3.6.3.27, 3.6.3.28, 3.6.3.29, 3.6.3.30, 3.6.3.31, 3.6.3.32, 3.6.3.33, 3.6.3.34, 3.6.3.35, 3.6.3.36, 3.6.3.37, 3.6.3.38, 3.6.3.39, 3.6.3.40, 3.6.3.41, 3.6.3.42, 3.6.3.43, 3.6.3.44, 3.6.3.46, 3.6.3.47, 3.6.3.48, 3.6.3.49, 3.6.3.50, 3.6.3.51, 3.6.3.52, 3.6.3.53, 3.6.4.1, 3.6.4.2, 3.6.4.3, 3.6.4.4, 3.6.4.5, 3.6.4.6, 3.6.4.7, 3.6.4.8, 3.6.4.9, 3.6.4.10, 3.6.4.11, 3.6.1.-
   H2O + ATP => ADP + Phosphate + H+  (cytosol)

2. ATP pyrophosphate-lyase (cyclizing) (rxn00065), EC 4.6.1.1
   ATP => PPi + cAMP  (cytosol)

3. ATP:AMP phosphotransferase (rxn00097), EC 2.7.4.3
   ATP + AMP <=> 2 ADP  (cytosol)

4. ATP:nucleoside-diphosphate phosphatransferase (rxn00237), EC 2.7.4.6
   ATP + GDP <=> ADP + GTP  (cytosol)

5. ATP:nucleoside-diphosphate phosphatransferase (rxn00238), EC 2.7.4.6
   ATP + NDP <=> ADP + NTP  (cytosol)

6. Guanosine 5'-triphosphate pyrophosphohydrolase (rxn00301), EC 3.6.1.8, 3.6.1.19
   H2O + GTP => PPi + GMP  (cytosol)

7. ATP:(d)GMP phosphotransferase (rxn00239), EC 2.7.4.8
   ATP + GMP <=> ADP + GDP  (cytosol)

8. ATP:GTP 3'-pyrophosphotransferase (rxn00303), EC 2.7.6.5
   ATP + GTP => AMP + Guanosine 5'-triphosphate,3'-diphosphate  (cytosol)

9. Guanosine 3'-diphosphate 5'-triphosphate 5'-phosphohydrolase (rxn02449), EC 3.6.1.11, 3.6.1.40
   H2O + Guanosine 5'-triphosphate,3'-diphosphate => Phosphate + H+ + Guanosine 3',5'-bis(diphosphate)  (cytosol)

10. GTP pyrophosphate-lyase (cyclizing) (rxn00307), EC 4.6.1.1, 4.6.1.2
   GTP => PPi + cGMP  (cytosol)

11. ATP:nucleoside-diphosphate phosphatransferase (rxn00515), EC 2.7.4.6
   ATP + IDP <=> ADP + ITP  (cytosol)

12. Inosine 5'-triphosphate pyrophosphohydrolase (rxn00514), EC 3.6.1.8, 3.6.1.19
   H2O + ITP => PPi + IMP  (cytosol)

13. IMP 1,2-hydrolase (decyclizing) (rxn00832), EC 3.5.4.10
   H2O + IMP <=> FAICAR  (cytosol)

14. IMP:NAD+ oxidoreductase (rxn00834), EC 1.1.1.205
   H2O + NAD + IMP <=> NADH + H+ + XMP  (cytosol)

15. Xanthosine-5'-phosphate:L-glutamine amido-ligase (AMP-forming) (rxn00917), EC 6.3.5.2
   H2O + ATP + L-Glutamine + XMP => PPi + AMP + L-Glutamate + H+ + GMP  (cytosol)

16. IMP:L-aspartate ligase (GDP-forming) (rxn00838), EC 6.3.4.4
   GTP + L-Aspartate + IMP <=> Phosphate + GDP + 2 H+ + Adenylosuccinate  (cytosol)

17. N6-(1,2-Dicarboxyethyl)AMP AMP-lyase (rxn00800), EC 4.3.2.2
   Adenylosuccinate <=> AMP + Fumarate  (cytosol)

18. 1-(5'-Phosphoribosyl)-5-amino-4-(N-succinocarboxamide)-imidazole (rxn03136), EC 4.3.2.2
   SAICAR <=> Fumarate + AICAR  (cytosol)

19. 10-Formyltetrahydrofolate:5'-phosphoribosyl-5-amino-4- (rxn03137), EC 2.1.2.3
   10-Formyltetrahydrofolate + AICAR => Tetrahydrofolate + FAICAR  (cytosol)

20. 5-Phosphoribosylamine:pyrophosphate phosphoribosyltransferase (rxn00790), EC 2.4.2.14
   H2O + L-Glutamine + PRPP => PPi + L-Glutamate + 5-Phosphoribosylamine  (cytosol)

21. 5-Phospho-D-ribosylamine:glycine ligase (ADP-forming) (rxn02895), EC 6.3.4.13
   ATP + Glycine + 5-Phosphoribosylamine => ADP + Phosphate + H+ + GAR  (cytosol)

22. 10-Formyltetrahydrofolate:5'-phosphoribosylglycinamide (rxn03004), EC 2.1.2.2
   10-Formyltetrahydrofolate + GAR => H+ + Tetrahydrofolate + N-Formyl-GAR  (cytosol)

23. 5'-Phosphoribosylformylglycinamide:L-glutamine amido-ligase (rxn03084), EC 6.3.5.3
   H2O + ATP + L-Glutamine + N-Formyl-GAR => ADP + Phosphate + L-Glutamate + H+ + 5'-Phosphoribosylformylglycinamidine  (cytosol)

24. 2-(Formamido)-N1-(5-phosphoribosyl)acetamidine cyclo-ligase (rxn02937), EC 6.3.3.1
   ATP + 5'-Phosphoribosylformylglycinamidine <=> ADP + Phosphate + H+ + AIR  (cytosol)

25. Adenosine:orthophosphate ribosyltransferase (rxn01138), EC 2.4.2.1
   Phosphate + H+ + Adenosine <=> Adenine + Ribose 1-phosphate  (cytosol)

26. AMP:pyrophosphate phosphoribosyltransferase (rxn00139), EC 2.4.2.7, 2.4.2.8
   PRPP + Adenine => PPi + AMP  (cytosol)

27. Deoxyadenosine:orthophosphate ribosyltransferase (rxn01859), EC 2.4.2.1, 2.4.2.4
   Phosphate + H+ + Deoxyadenosine <=> Adenine + deoxyribose-1-phosphate  (cytosol)

28. Deoxyguanosine:orthophosphate ribosyltransferase (rxn01446), EC 2.4.2.1, 2.4.2.4
   Phosphate + H+ + Deoxyguanosine <=> Guanine + deoxyribose-1-phosphate  (cytosol)

29. GMP:pyrophosphate phosphoribosyltransferase (rxn00915), EC 2.4.2.7, 2.4.2.8, 2.4.2.22
   PRPP + Guanine => PPi + GMP  (cytosol)

30. guanosine:orthophosphate ribosyltransferase (rxn01548), EC 2.4.2.1, 2.4.2.15
   Phosphate + H+ + Guanosine <=> Guanine + Ribose 1-phosphate  (cytosol)

31. inosine:orthophosphate ribosyltransferase (rxn01358), EC 2.4.2.1, 2.4.2.15
   Phosphate + H+ + Inosine <=> HYXN + Ribose 1-phosphate  (cytosol)

32. IMP:pyrophosphate phosphoribosyltransferase (rxn00836), EC 2.4.2.8
   PRPP + HYXN => PPi + IMP  (cytosol)

33. Deoxyinosine:orthophosphate ribosyltransferase (rxn01985), EC 2.4.2.1, 2.4.2.4
   Phosphate + H+ + Deoxyinosine <=> HYXN + deoxyribose-1-phosphate  (cytosol)

34. Xanthosine:orthophosphate ribosyltransferase (rxn01649), EC 2.4.2.1
   Phosphate + H+ + Xanthosine <=> XAN + Ribose 1-phosphate  (cytosol)

35. XMP:pyrophosphate phosphoribosyltransferase (rxn01544), EC 2.4.2.22, 2.4.2.8
   PRPP + XAN => PPi + XMP  (cytosol)

36. dGTP triphosphohydrolase (rxn01352), EC 3.1.5.1
   H+ + Deoxyguanosine + Triphosphate => H2O + dGTP  (cytosol)

37. 2'-Deoxyguanosine 5'-triphosphate pyrophosphohydrolase (rxn01351), EC 3.6.1.19
   H2O + dGTP => PPi + dGMP  (cytosol)

38. ATP:(d)GMP phosphotransferase (rxn01509), EC 2.7.4.12, 2.7.4.8
   ATP + dGMP <=> ADP + dGDP  (cytosol)

39. ATP:nucleoside-diphosphate phosphatransferase (rxn01353), EC 2.7.4.6
   ATP + dGDP <=> ADP + dGTP  (cytosol)

40. XTP pyrophosphohydrolase (rxn01962), EC 3.6.1.19
   H2O + XTP => PPi + XMP  (cytosol)

41. ATP:nucleoside-diphosphate phosphatransferase (rxn02517), EC 2.7.4.6
   ATP + dIDP <=> ADP + dITP  (cytosol)

42. 2'-Deoxyinosine-5'-triphosphate pyrophosphohydrolase (rxn02518), EC 3.6.1.19
   H2O + dITP => PPi + dIMP  (cytosol)

43. 1-(5-Phosphoribosyl)-5-amino-4-carboxyimidazole:L-aspartate ligase (rxn03147), EC 6.3.2.6
   ATP + L-Aspartate + 5'-Phosphoribosyl-4-carboxy-5-aminoimidazole => ADP + Phosphate + 2 H+ + SAICAR  (cytosol)

44. 5-carboxyamino-1-(5-phospho-D-ribosyl)imidazole carboxymutase (rxn05115), EC 5.4.99.18
   5'-Phosphoribosyl-4-carboxy-5-aminoimidazole => H+ + 5-phosphoribosyl-5-carboxyaminoimidazole  (cytosol)

45. Ribonucleotide reductase: GDP (rxn05233), EC 1.17.4.1
   GDP + trdrd => H2O + dGDP + trdox  (cytosol)

46. Ribonucleotide reductase: GTP (rxn05234), EC 1.17.4.2
   GTP + trdrd => H2O + dGTP + trdox  (cytosol)